EMBL GEMs Lactobacillus crispatus ST1: Transport, Outer Membrane Porin
Organism: Lactobacillus crispatus ST1
39 reactions and 1 gene.
The model file names no subsystems; reactions are grouped by the subsystem or pathway that their identifiers have in BiGG, VMH, KEGG or MetaCyc, so a group may be only a fragment of its pathway.

reaction | equation | compartment | EC | gene rule | PMID
23CAMPtex: 23cAMP transport via diffusion (extracellular to periplasm) | 2',3'-Cyclic AMP [extracellular space] ⇌ 2',3'-Cyclic AMP [periplasm] | several | - | - | -
23CCMPtex: 23cCMP transport via diffusion (extracellular to periplasm) | 2',3'-Cyclic CMP [extracellular space] ⇌ 2',3'-Cyclic CMP [periplasm] | several | - | - | -
23CGMPtex: 23cGMP transport via diffusion (extracellular to periplasm) | 2',3'-Cyclic GMP [extracellular space] ⇌ 2',3'-Cyclic GMP [periplasm] | several | - | - | -
23CUMPtex: 23cUMP transport via diffusion (extracellular to periplasm) | 2',3'-Cyclic UMP [extracellular space] ⇌ 2',3'-Cyclic UMP [periplasm] | several | - | - | -
3PEPTtex: LalaDgluMdap (tripeptide) transport via diffusion (extracellular to periplasm) | L-alanine-D-glutamate-meso-2,6-diaminoheptanedioate [extracellular space] ⇌ L-alanine-D-glutamate-meso-2,6-diaminoheptanedioate [periplasm] | several | - | - | -
4PEPTtex: LalaDgluMdapDala (pentapeptide) transport via diffusion (extracellular to periplasm) | L-alanine-D-glutamate-meso-2,6-diaminoheptanedioate-D-alanine [extracellular space] ⇌ L-alanine-D-glutamate-meso-2,6-diaminoheptanedioate-D-alanine [periplasm] | several | - | - | -
ABUTtex: 4-aminobutyrate transport via diffusion (extracellular to periplasm) | 4-Aminobutanoate [extracellular space] ⇌ 4-Aminobutanoate [periplasm] | several | - | - | -
ACMUMtex: N-acetylmuramate transport via diffusion (extracellular to periplasm) | N-Acetylmuramate [extracellular space] → N-Acetylmuramate [periplasm] | several | - | - | -
AIRStex: Aminoimidazole riboside transport via diffusion extracellular to periplasm | Aminoimidazole-riboside [extracellular space] ⇌ Aminoimidazole-riboside [periplasm] | several | - | - | -
ALAtex: L-alanine transport via diffusion (extracellular to periplasm) | L-Alanine [extracellular space] ⇌ L-Alanine [periplasm] | several | - | - | -
ANHGMtex: GlcNAc-anhMurNAc transport via diffusion (extracellular to periplasm) | N-Acetyl-D-glucosamine(anhydrous)N-Acetylmuramic acid [extracellular space] ⇌ N-Acetyl-D-glucosamine(anhydrous)N-Acetylmuramic acid [periplasm] | several | - | - | -
BALAtex: Beta-alanine transport via diffusion (extracellular to periplasm) | Beta-Alanine [extracellular space] ⇌ Beta-Alanine [periplasm] | several | - | - | -
CA2tex: Calcium (Ca+2) transport via diffusion (extracellular to periplasm) | Calcium [extracellular space] ⇌ Calcium [periplasm] | several | 3.6.3.8 | - | -
CD2tex: Cadmium (Cd+2) transport via diffusion (extracellular to periplasm) | Cadmium [extracellular space] ⇌ Cadmium [periplasm] | several | - | - | -
CLtex: Chloride (Cl-1) transport via diffusion (extracellular to periplasm) | Chloride [extracellular space] ⇌ Chloride [periplasm] | several | - | - | -
CUtex: Copper (Cu+1) transport via diffusion (extracellular to periplasm) | Cu+ [extracellular space] ⇌ Cu+ [periplasm] | several | - | - | -
DARBtex: D-arabinose transport via diffusion (extracellular to periplasm) | D Arabinose [extracellular space] ⇌ D Arabinose [periplasm] | several | - | E6A57_RS00955 | -
DSERtex: D-serine transport via diffusion (extracellular to periplasm) | D-Serine [extracellular space] ⇌ D-Serine [periplasm] | several | - | - | -
FE2tex: Iron (II) transport via diffusion (extracellular to periplasm) | Fe2+ [extracellular space] ⇌ Fe2+ [periplasm] | several | - | - | -
FRUtex: D-fructose transport via diffusion (extracellular to periplasm) | D-Fructose [extracellular space] ⇌ D-Fructose [periplasm] | several | - | - | -
GALtex: D-galactose transport via diffusion (extracellular to periplasm) | D-Galactose [extracellular space] ⇌ D-Galactose [periplasm] | several | - | - | -
GLYtex: Glycine transport via diffusion (extracellular to periplasm) | Glycine [extracellular space] ⇌ Glycine [periplasm] | several | - | - | -
GSNtex: Guanosine transport via diffusion (extracellular to periplasm) | Guanosine [extracellular space] ⇌ Guanosine [periplasm] | several | - | - | -
H2Otex: H2O transport via diffusion (extracellular to periplasm) | H2O [extracellular space] ⇌ H2O [periplasm] | several | - | none (spontaneous) | -
Ktex: Potassium transport via diffusion (extracellular to periplasm) | Potassium [extracellular space] ⇌ Potassium [periplasm] | several | - | - | -
LCTStex: Lactose transport via diffusion (extracellular to periplasm) | Lactose [extracellular space] ⇌ Lactose [periplasm] | several | - | - | -
MG2tex: Magnesium (Mg+2) transport via diffusion (extracellular to periplasm) | Magnesium [extracellular space] ⇌ Magnesium [periplasm] | several | - | - | -
MMETtex: S-methyl-L-methionine transport via diffusion (extracellular to periplasm) | S-Methyl-L-methionine [extracellular space] ⇌ S-Methyl-L-methionine [periplasm] | several | - | - | -
MNtex: Manganese (Mn+2) transport via diffusion (extracellular to periplasm) | Mn2+ [extracellular space] ⇌ Mn2+ [periplasm] | several | - | - | -
NACtex: Nicotinic acid transport via diffusion (extracellular to periplasm) | Nicotinate [extracellular space] ⇌ Nicotinate [periplasm] | several | - | - | -
NH4tex: Ammonia transport via diffusion (extracellular to periplasm) | Ammonium [extracellular space] ⇌ Ammonium [periplasm] | several | - | none (spontaneous) | -
NO2tex: Nitrite transport via diffusion (extracellular to periplasm) | Nitrite [extracellular space] ⇌ Nitrite [periplasm] | several | - | - | -
PTRCtex: Putrescine transport via diffusion (extracellular to periplasm) | Putrescine [extracellular space] ⇌ Putrescine [periplasm] | several | - | - | -
PYRtex: Pyruvate transport via diffusion (extracellular to periplasm) | Pyruvate [extracellular space] ⇌ Pyruvate [periplasm] | several | - | - | -
RAFFtex: Raffinose transport transport via diffusion extracellular to periplasm | Raffinose [extracellular space] ⇌ Raffinose [periplasm] | several | - | E6A57_RS00955 | -
SALCNtex: Salicin transport transport via diffusion extracellular to periplasm | Salicin [extracellular space] ⇌ Salicin [periplasm] | several | - | E6A57_RS00955 | -
SUCRtex: Sucrose transport transport via diffusion (extracellular to periplasm) | Sucrose [extracellular space] ⇌ Sucrose [periplasm] | several | - | - | -
UMPtex: UMP transport via diffusion (extracellular to periplasm) | UMP [extracellular space] ⇌ UMP [periplasm] | several | - | - | -
Zn2tex: Zinc (Zn+2) transport via diffusion (extracellular to periplasm) | Zinc [extracellular space] ⇌ Zinc [periplasm] | several | - | - | -